Shewanella_sp__S7_bc7__testmultiplegenomes_RAST_fbamodel_SEED_model (TheMEMOLab/SalmonMicrobialGenomeAtlas_SMGA): molybdenum cofactor biosynthesis
Organism: Shewanella sp. S7
6 reactions and 8 genes.
The model file names no subsystems; reactions are grouped by the subsystem or pathway that their identifiers have in BiGG, VMH, KEGG or MetaCyc, so a group may be only a fragment of its pathway.

reaction | equation | compartment | EC | gene rule | PMID
adenylyltransferase and sulfurtransferase MOCS3 | PPi + Carboxyadenylated-MPT-synthases => ATP + MPT Synthases | cytosol_0 | 2.7.7.80 | Shewanella_sp._S7_bc7__testmultiplegenomes.RAST.CDS.2729 | -
thiocarboxylated molybdopterin synthase cyclic pyranopterin monophosphate sulfurtransferase | Molybdopterin + 2 MPT Synthases => H2O + 8-amino-2,12,12-trihydroxy-4,4a,5a,6,9,10,11,11a,12,12a-decahydro-[1,3,2]dioxaphosphinino[4',5':5,6]pyrano[3,2-g]pteridine 2-oxide + 2 Thiocarboxylated-MPT-synthases | cytosol_0 | 2.8.1.12 | Shewanella_sp._S7_bc7__testmultiplegenomes.RAST.CDS.2891 | -
rxn45996_c0 | H2O + (8S)-3',8-cyclo-7,8-dihydroguanosine 5'-triphosphate <=> PPi + 8-amino-2,12,12-trihydroxy-4,4a,5a,6,9,10,11,11a,12,12a-decahydro-[1,3,2]dioxaphosphinino[4',5':5,6]pyrano[3,2-g]pteridine 2-oxide | cytosol_0 | 4.6.1.17 | Shewanella_sp._S7_bc7__testmultiplegenomes.RAST.CDS.2889 | -
rxn45425_c0 | S-Adenosyl-L-methionine + GTP + A(H2) <=> L-Methionine + H+ + 5'-Deoxyadenosine + an oxidized electron carrier + (8S)-3',8-cyclo-7,8-dihydroguanosine 5'-triphosphate | cytosol_0 | 4.1.99.22 | Shewanella_sp._S7_bc7__testmultiplegenomes.RAST.CDS.2535 or Shewanella_sp._S7_bc7__testmultiplegenomes.RAST.CDS.2888 | -
ATP:molybdopterin adenylyltransferase | ATP + Molybdopterin <=> PPi + 5'-O-{[({[(5aR,8R,9aR)-2-amino-4-oxo-6-sulfanyl-7-sulfido-3,5,5a,8,9a,10-hexahydro-4H-pyrano[3,2-g]pteridin-8-yl]methoxy}phosphinato)oxy]phosphinato}adenosine | cytosol_0 | 2.7.7.75 | Shewanella_sp._S7_bc7__testmultiplegenomes.RAST.CDS.2660 | -
adenylyl molybdopterin molybdate molybdate transferase AMP forming | H+ + Molybdate + 5'-O-{[({[(5aR,8R,9aR)-2-amino-4-oxo-6-sulfanyl-7-sulfido-3,5,5a,8,9a,10-hexahydro-4H-pyrano[3,2-g]pteridin-8-yl]methoxy}phosphinato)oxy]phosphinato}adenosine => H2O + AMP + Mo-molybdopterin | cytosol_0 | 2.10.1.1 | Shewanella_sp._S7_bc7__testmultiplegenomes.RAST.CDS.2534 or Shewanella_sp._S7_bc7__testmultiplegenomes.RAST.CDS.2730 | -